Cardiolipin Biosynthesis CL(16:1(9Z)/20:4(5Z,8Z,11Z,14Z)/22:5(4Z,7Z,10Z,13Z,16Z)/22:5(7Z,10Z,13Z,16Z,19Z)) (SMP0027799, PW028676)

Organism: Homo sapiens
Category: Metabolic

Summary
Cardiolipin (CL) is an important component of the inner mitochondrial membrane where it constitutes about 20% of the total lipid composition. It is essential for the optimal function of numerous enzymes that are involved in mitochondrial energy metabolism. (Wikipedia) Cardiolipin biosynthesis occurs mainly in the mitochondria, but there also exists an alternative synthesis route for CDP-diacylglycerol that takes place in the endoplasmic reticulum. This second route may supplement this pathway. All membrane-localized enzymes are coloured dark green in the image. First, dihydroxyacetone phosphate (or glycerone phosphate) from glycolysis is used by the cytosolic enzyme glycerol-3-phosphate dehydrogenase [NAD(+)] to synthesize sn-glycerol 3-phosphate. Second, the mitochondrial outer membrane enzyme glycerol-3-phosphate acyltransferase esterifies an acyl-group to the sn-1 position of sn-glycerol 3-phosphate to form 1-acyl-sn-glycerol 3-phosphate (lysophosphatidic acid or LPA). Third, the enzyme 1-acyl-sn-glycerol-3-phosphate acyltransferase converts LPA into phosphatidic acid (PA or 1,2-diacyl-sn-glycerol 3-phosphate) by esterifying an acyl-group to the sn-2 position of the glycerol backbone. PA is then transferred to the inner mitochondrial membrane to continue cardiolipin synthesis. Fourth, magnesium-dependent phosphatidate cytidylyltransferase catalyzes the conversion of PA into CDP-diacylglycerol. Fifth, CDP-diacylglycerol--glycerol-3-phosphate 3-phosphatidyltransferase synthesizes phosphatidylglycerophosphate (PGP). Sixth, phosphatidylglycerophosphatase and protein-tyrosine phosphatase dephosphorylates PGP to form phosphatidylglycerol (PG). Last, cardiolipin synthase catalyzes the synthesis of cardiolipin by transferring a phosphatidyl group from a second CDP-diacylglycerol to PG. It requires a divalent metal cation cofactor.

Reactions and transport
1. NADH + Dihydroxyacetone phosphate + Hydrogen Ion => NAD + Glycerol 3-phosphate; enzyme: Glycerol-3-phosphate dehydrogenase [NAD(+)], cytoplasmic (GPD1)
2. Palmitoleyl-CoA + Glycerol 3-phosphate => Coenzyme A + LPA(16:1(9Z)/0:0); enzyme: Glycerol-3-phosphate acyltransferase 1, mitochondrial (GPAM)
3. LPA(16:1(9Z)/0:0) + Arachidonyl-CoA => Coenzyme A + PA(16:1(9Z)/20:4(5Z,8Z,11Z,14Z)); enzyme: 1-acyl-sn-glycerol-3-phosphate acyltransferase epsilon (AGPAT5)
4. Cytidine triphosphate + PA(16:1(9Z)/20:4(5Z,8Z,11Z,14Z)) => Pyrophosphate + CDP-DG(16:1(9Z)/20:4(5Z,8Z,11Z,14Z)); enzyme: Phosphatidate cytidylyltransferase 2 (CDS2); EC 2.7.7.41
5. CDP-DG(16:1(9Z)/20:4(5Z,8Z,11Z,14Z)) + Glycerol 3-phosphate => Cytidine monophosphate + PGP(16:1(9Z)/20:4(5Z,8Z,11Z,14Z)); enzyme: CDP-diacylglycerol--glycerol-3-phosphate 3-phosphatidyltransferase, mitochondrial (PGS1); EC 2.7.8.5
6. Water + PGP(16:1(9Z)/20:4(5Z,8Z,11Z,14Z)) => Phosphate + PG(16:1(9Z)/20:4(5Z,8Z,11Z,14Z)); enzyme: Phosphatidylglycerophosphatase and protein-tyrosine phosphatase 1 (PTPMT1)
7. CDP-DG(22:5(4Z,7Z,10Z,13Z,16Z)/22:5(7Z,10Z,13Z,16Z,19Z)) + PG(16:1(9Z)/20:4(5Z,8Z,11Z,14Z)) => Cytidine monophosphate + CL(16:1(9Z)/20:4(5Z,8Z,11Z,14Z)/22:5(4Z,7Z,10Z,13Z,16Z)/22:5(7Z,10Z,13Z,16Z,19Z)); enzyme: Cardiolipin synthase (CRLS1)

Linked pathways
Glycolysis via Dihydroxyacetone phosphate

Proteins
Phosphatidate cytidylyltransferase 2 (CDS2, O95674); Cardiolipin synthase (CRLS1, Q9UJA2); CDP-diacylglycerol--glycerol-3-phosphate 3-phosphatidyltransferase, mitochondrial (PGS1, Q32NB8); Glycerol-3-phosphate acyltransferase 1, mitochondrial (GPAM, Q9HCL2); Glycerol-3-phosphate dehydrogenase [NAD(+)], cytoplasmic (GPD1, P21695); Phosphatidylglycerophosphatase and protein-tyrosine phosphatase 1 (PTPMT1, Q8WUK0); 1-acyl-sn-glycerol-3-phosphate acyltransferase epsilon (AGPAT5, Q9NUQ2)

Metabolites
Arachidonyl-CoA; CDP-DG(16:1(9Z)/20:4(5Z,8Z,11Z,14Z)); CDP-DG(22:5(4Z,7Z,10Z,13Z,16Z)/22:5(7Z,10Z,13Z,16Z,19Z)); CL(16:1(9Z)/20:4(5Z,8Z,11Z,14Z)/22:5(4Z,7Z,10Z,13Z,16Z)/22:5(7Z,10Z,13Z,16Z,19Z)); Coenzyme A; Cytidine monophosphate; Cytidine triphosphate; Dihydroxyacetone phosphate; Glycerol 3-phosphate; Hydrogen Ion; LPA(16:1(9Z)/0:0); NAD; NADH; PA(16:1(9Z)/20:4(5Z,8Z,11Z,14Z)); PG(16:1(9Z)/20:4(5Z,8Z,11Z,14Z)); PGP(16:1(9Z)/20:4(5Z,8Z,11Z,14Z)); Palmitoleyl-CoA; Phosphate; Pyrophosphate; Water

References
PMID 16678169, PMID 21173190, PMID 22409430, PMID 18238778, PMID 16460752, PMID 24549054, PMID 7772607, PMID 14702039, PMID 17974005